Phenylalanine and Tyrosine Branches from Chorismate in Staphylococcus aureus subsp. aureus USA300
Subsystem of Staphylococcus_aureus_subsp._aureus_USA300_SEED_model (yw595/SEED), a genome-scale metabolic model of Staphylococcus aureus subsp. aureus USA300. It holds 4 reactions and 3 genes.

1. L-Tyrosine:2-oxoglutarate aminotransferase (rxn00527), EC 2.6.1.1, 2.6.1.9
   2-Oxoglutarate + L-Tyrosine <=> L-Glutamate + p-hydroxyphenylpyruvate  (cytosol)
   Genes: peg.2392 and peg.1675

2. L-Phenylalanine:2-oxoglutarate aminotransferase (rxn00493), EC 2.6.1.1, 2.6.1.9
   2-Oxoglutarate + L-Phenylalanine <=> L-Glutamate + Phenylpyruvate  (cytosol)
   Genes: peg.2392 and peg.1675

3. L-Aspartate:2-oxoglutarate aminotransferase (rxn01270), EC 2.6.1.57
   Oxaloacetate + Pretyrosine <=> L-Aspartate + Prephenate  (cytosol)
   Genes: peg.1675

4. Prephenate:NADP+ oxidoreductase(decarboxylating) (rxn01269), EC 1.3.1.13
   NADP + Prephenate => NADPH + CO2 + p-hydroxyphenylpyruvate  (cytosol)
   Genes: peg.1169